Acacae.tcds.top4.gramPosN.cim8.manual (NoraBeier/cAAMsGEMs_of_SIHUMIx): Valine, leucine, and isoleucine metabolism
Organism: an organism or community that the file does not name
19 reactions and 17 genes.
The model file names no subsystems; reactions are grouped by the subsystem or pathway that their identifiers have in BiGG, VMH, KEGG or MetaCyc, so a group may be only a fragment of its pathway.

- L-Alanine + (S)-Methylmalonate semialdehyde ⇌ L-3-Amino-isobutanoate + Pyruvate in the cytosol. L 3 aminoisobutyrate transaminase, no gene assigned.
- 2-Oxobutanoate + H+ + Pyruvate → (S)-2-Aceto-2-hydroxybutanoate + CO2 in the cytosol. 2-aceto-2-hydroxybutanoate synthase (EC 2.2.1.6), encoded by lcl_CP036345_1_prot_QMW71116_1_1452 or lcl_CP036345_1_prot_QMW71273_1_1621 or (lcl_CP036345_1_prot_QMW71001_1_1325 and lcl_CP036345_1_prot_QMW71002_1_1326) or (lcl_CP036345_1_prot_QMW71116_1_1452 and lcl_CP036345_1_prot_QMW71273_1_1621). Rhea 27654, 27655; KEGG R08648; MetaNetX MNXR95260.
- (S)-2-Aceto-2-hydroxybutanoate + H+ + NADPH ⇌ (R)-2,3-Dihydroxy-3-methylpentanoate + NADP+ in the cytosol. Ketol-acid reductoisomerase (2-Acetolactate) (EC 1.1.1.86), encoded by lcl_CP036345_1_prot_QMW71274_1_1622. Rhea 13493, 13494; MetaNetX MNXR100902.
- (R)-2,3-Dihydroxy-3-methylpentanoate → (S)-3-Methyl-2-oxopentanoate + H2O in the cytosol. Dihydroxy-acid dehydratase (2,3-dihydroxy-3-methylpentanoate) (EC 4.2.1.9), encoded by lcl_CP036345_1_prot_QMW71115_1_1451 or lcl_CP036345_1_prot_QMW73122_1_3023. Rhea 27694, 27695; KEGG R05070; MetaNetX MNXR97359.
- 2-Oxoglutarate + L-Isoleucine ⇌ (S)-3-Methyl-2-oxopentanoate + L-Glutamate in the cytosol. Isoleucine transaminase (EC 2.6.1.42), encoded by lcl_CP036345_1_prot_QMW70608_1_900. Rhea 24801, 24802; KEGG R02199; MetaNetX MNXR96228.
- 2-Oxoglutarate + L-Leucine ⇌ 4-Methyl-2-oxopentanoate + L-Glutamate in the cytosol. Leucine transaminase (EC 2.6.1.42, 2.6.1.6, 2.6.1.67), encoded by lcl_CP036345_1_prot_QMW70608_1_900. Rhea 18321, 18322; KEGG R01090; MetaNetX MNXR96229.
- 2-Oxoglutarate + L-Valine ⇌ 3-Methyl-2-oxobutanoate + L-Glutamate in the cytosol. Valine transaminase (EC 2.6.1.42, 2.6.1.6), encoded by lcl_CP036345_1_prot_QMW70608_1_900. Rhea 24813, 24814; KEGG R01214; MetaNetX MNXR96230.
- 3-Methyl-2-oxobutanoate + Acetyl-CoA + H2O → 3-Carboxy-3-hydroxy-4-methylpentanoate + CoA + H+ in the cytosol. 2-isopropylmalate synthase (EC 2.3.3.13), encoded by lcl_CP036345_1_prot_QMW71837_1_2220. Rhea 21524, 21525; KEGG R01213; MetaNetX MNXR100879.
- 2-Isopropylmaleate + H2O ⇌ 3-Carboxy-3-hydroxy-4-methylpentanoate in the cytosol. 2-isopropylmalate hydratase (EC 4.2.1.33), encoded by lcl_CP036345_1_prot_QMW71868_1_2252 or lcl_CP036345_1_prot_QMW71869_1_2253 or (lcl_CP036345_1_prot_QMW71866_1_2250 and lcl_CP036345_1_prot_QMW71869_1_2253). Rhea 16293, 16294; KEGG R03968; MetaNetX MNXR100826.
- 3-Methyl-2-oxobutanoate + L-Alanine ⇌ Pyruvate + L-Valine in the cytosol. Valine-pyruvate aminotransferase (EC 2.6.1.66), encoded by lcl_CP036345_1_prot_QMW71018_1_1342. Rhea 22912, 22913; KEGG R01215; MetaNetX MNXR105217.
- H+ + 2 Pyruvate → (S)-2-Acetolactate + CO2 in the cytosol. Acetolactate synthase (EC 2.2.1.6), encoded by lcl_CP036345_1_prot_QMW71116_1_1452 or lcl_CP036345_1_prot_QMW71273_1_1621 or (lcl_CP036345_1_prot_QMW71001_1_1325 and lcl_CP036345_1_prot_QMW71002_1_1326) or (lcl_CP036345_1_prot_QMW71116_1_1452 and lcl_CP036345_1_prot_QMW71273_1_1621). Rhea 25249, 25250; KEGG R00226; MetaNetX MNXR95271.
- (R)-2,3-Dihydroxy-3-methylbutanoate + NADP+ ⇌ (S)-2-Acetolactate + H+ + NADPH in the cytosol. Ketol-acid reductoisomerase (2,3-dihydroxy-3-methylbutanoate) (EC 1.1.1.383, 1.1.1.86), encoded by lcl_CP036345_1_prot_QMW71274_1_1622. Rhea 22068, 22069; KEGG R04439; MetaNetX MNXR97523.
- (R)-2,3-Dihydroxy-3-methylbutanoate → 3-Methyl-2-oxobutanoate + H2O in the cytosol. Dihydroxy-acid dehydratase (2,3-dihydroxy-3-methylbutanoate) (EC 4.2.1.9), encoded by lcl_CP036345_1_prot_QMW71115_1_1451. Rhea 24809, 24810; KEGG R04441; MetaNetX MNXR97358.
- 2 methylbutyraldehyde + NADH + H+ ⇌ Isobutanol + NAD+ + Hydrogen in the cytosol. IBHH, encoded by lcl_CP036345_1_prot_QMW70766_1_1071.
- 3-Carboxy-2-hydroxy-4-methylpentanoate + NAD+ → 3-Carboxy-4-methyl-2-oxopentanoate + H+ + NADH in the cytosol. 3-isopropylmalate dehydrogenase (EC 1.1.1.85), encoded by lcl_CP036345_1_prot_QMW71114_1_1450. Rhea 10892, 10893; KEGG R04426; MetaNetX MNXR100878.
- 3-Carboxy-4-methyl-2-oxopentanoate + H+ → 4-Methyl-2-oxopentanoate + CO2 in the cytosol. 2-Oxo-4-methyl-3-carboxypentanoate decarboxylation (EC 1.1.1.85), encoded by lcl_CP036345_1_prot_QMW71114_1_1450 (can also be spontaneous). Rhea 25078, 25079; KEGG R01652; MetaNetX MNXR102180.
- 3-Carboxy-2-hydroxy-4-methylpentanoate ⇌ 2-Isopropylmaleate + H2O in the cytosol. 3-isopropylmalate dehydratase (EC 4.2.1.33), encoded by lcl_CP036345_1_prot_QMW71868_1_2252 or lcl_CP036345_1_prot_QMW71869_1_2253 or (lcl_CP036345_1_prot_QMW71866_1_2250 and lcl_CP036345_1_prot_QMW71869_1_2253). Rhea 10676, 10677; KEGG R04001; MetaNetX MNXR100827.
- FAD + 2-methylbutanoyl-CoA → Trans-2-Methylbut-2-enoyl-CoA + FADH2 + 4 H+ in the cytosol. MB2CFO, encoded by lcl_CP036345_1_prot_QMW71008_1_1332.
- L-Threonine → 2-Oxobutanoate + Ammonium in the cytosol. L-threonine deaminase (EC 4.3.1.19), encoded by lcl_CP036345_1_prot_QMW70940_1_1257. Rhea 22108, 22109; KEGG R00996; MetaNetX MNXR104714.